One subsystem of halo_metacycmodel_60 (Halo-GEM), a genome-scale metabolic model of an organism that the file does not name: 5 reactions and 6 genes.

1. UTP-glucose-1-phosphate uridylyltransferase;UTP--glucose-1-phosphate uridylyltransferase;UDP-glucose pyrophosphorylase;UTPmdashglucose-1-phosphate uridylyltransferase;UTP:glucose-1-phosphate uridylyltransferase;UDP-galactose/glucose pyrophosphorylase;UDP-D-glucose pyrophosphorylase, EC 2.7.7.64, 2.7.7.9
   alpha-D-glucopyranose 1-phosphate + H+ + UTP ⇌ UDP-alpha-D-glucose + diphosphate  (system)
   Genes: g0541
   Evidence: PMID 16829585

2. diacylglycerol kinase, EC 2.7.1.107
   ATP + 1,2-Diacyl-sn-glycerol → ADP + 1-acyl-2-hexadecenoyl-sn-glycero-3-phosphate + H+  (system)
   Genes: g1217

3. phosphatidate cytidylyltransferase;CTP:phosphatidate cytidyltransferase;CDP-diacylglycerol synthase, EC 2.7.7.41
   CTP + 1-acyl-2-hexadecenoyl-sn-glycero-3-phosphate + H+ → CDP-DAG + diphosphate  (system)
   Genes: g2464

4. CDP-diacylglycerol glycerol-3-phosphate 3-phosphatidyltransferase;phosphatidylglycerophosphate synthase;CDP-diacylglycerol--glycerol-3-phosphate 3-phosphatidyltransferase;phosphatidylglycerolphosphate synthase, EC 2.7.8.5
   CDP-DAG + sn-glycerol 3-phosphate → CMP + 1-(3-sn-phosphatidyl)-sn-glycerol 3-phosphate + H+  (system)
   Genes: g3241

5. phosphatidylglycerophosphatase;phosphatidylglycerolphosphate phosphatase, EC 3.1.3.27
   1-(3-sn-phosphatidyl)-sn-glycerol 3-phosphate + H2O → L-1-PHOSPHATIDYL-GLYCEROL + phosphate  (system)
   Genes: g0628 or g0888

Genes: g0541, g1217, g2464, g3241, g0628, g0888

Subsystem: type I lipoteichoic acid biosynthesis (S. aureus)